46679.0 (lanl/friendlyNets): Arginine and proline metabolism
Organism: Pseudomonas mucidolens
34 reactions and 58 genes.
The model file names no subsystems; reactions are grouped by the subsystem or pathway that their identifiers have in BiGG, VMH, KEGG or MetaCyc, so a group may be only a fragment of its pathway.

- trans-4-Hydroxy-L-proline <-> cis-4-Hydroxy-D-proline in the cytosol. trans-4-Hydroxy-L-proline 2-epimerase (EC 5.1.1.8), encoded by SDU91645.1.
- Creatinine + H2O + H+ <-> N-Methylhydantoin + NH3 in the cytosol. Creatinine iminohydrolase (EC 3.5.4.1, 3.5.4.21), encoded by SDU90017.1.
- 2,5-Dioxopentanoate + NH3 -> 1-Pyrroline-4-hydroxy-2-carboxylate + H2O + H+ in the cytosol. 1-Pyrroline-4-hydroxy-2-carboxylate aminohydrolase (decyclizing) (EC 3.5.4.22), encoded by SDU91640.1.
- 2-Oxoglutarate + N-Acetylornithine <-> 2-Acetamido-5-oxopentanoate + L-Glutamate in the cytosol. N2-Acetyl-L-ornithine:2-oxoglutarate aminotransferase (EC 2.6.1.11), encoded by SDV10996.1.
- N2-Succinyl-L-ornithine + 2-Oxoglutarate <-> N-Succinyl-L-glutamate 5-semialdehyde + L-Glutamate in the cytosol. N2-succinyl-L-ornithine:2-oxoglutarate 5-aminotransferase (EC 2.6.1.13, 2.6.1.81), encoded by SDU85359.1.
- ATP + L-Glutamate -> L-Glutamyl 5-phosphate + ADP in the cytosol. ATP:L-glutamate 5-phosphotransferase (EC 2.7.2.11), encoded by SDU81598.1.
- NADPH + H+ + L-Glutamyl 5-phosphate -> L-Glutamate5-semialdehyde + NADP + Phosphate in the cytosol. L-glutamate-5-semialdehyde:NADP+ 5-oxidoreductase (phosphorylating) (EC 1.2.1.41), encoded by SDV12088.1.
- H2O + NAD + L-Glutamate5-semialdehyde -> NADH + L-Glutamate + 2 H+ in the cytosol. L-Glutamate 5-semialdehyde:NAD+ oxidoreductase (EC 1.2.1.88, 1.5.1.12), encoded by SDV06636.1.
- Acetyl-CoA + L-Glutamate -> N-Acetyl-L-glutamate + CoA + H+ in the cytosol. Acetyl-CoA:L-glutamate N-acetyltransferase (EC 2.3.1.1), encoded by SDV12006.1 or SDU93330.1 or SDV12341.1 or SDU85109.1 or SDU92363.1 or SDV08981.1 or SDV04939.1 or SDU96153.1 or SDU83589.1 or SDU84453.1 or SDV05585.1 or SDV09907.1.
- N-Acetylornithine + L-Glutamate <-> Ornithine + N-Acetyl-L-glutamate in the cytosol. N2-Acetyl-L-ornithine:L-glutamate N-acetyltransferase (EC 2.3.1.35), encoded by SDU84453.1.
- Ornithine + H+ -> Putrescine + CO2 in the cytosol. L-ornithine carboxy-lyase (putrescine-forming) (EC 4.1.1.17), encoded by SDU81960.1.
- NADPH + H+ + Putrescine + L-Aspartate4-semialdehyde <-> H2O + NADP + (2S)-2-amino-5-[(3-aminopropyl)amino]pentanoate in the cytosol. carboxyspermidine:NADP+ oxidoreductase (EC 1.5.1.-, 1.5.1.43), encoded by SDU92264.1.
- (2S)-2-amino-5-[(3-aminopropyl)amino]pentanoate + H+ -> CO2 + Spermidine in the cytosol. carboxyspermidine carboxy-lyase (spermidine-forming) (EC 4.1.1.-, 4.1.1.96), encoded by SDU92270.1.
- Ornithine -> NH3 + L-Proline in the cytosol. L-ornithine ammonia-lyase (cyclizing; L-proline-forming) (EC 4.3.1.12), encoded by SDU97670.1 or SDU95565.1 or SDU88207.1.
- FAD + L-Proline <-> 1-Pyrroline-5-carboxylate + FADH2 in the cytosol. Proline dehydrogenase (EC 1.5.99.8), encoded by SDV06636.1.
- NADP + L-Proline <-> NADPH + 2 H+ + 1-Pyrroline-5-carboxylate in the cytosol. L-Proline:NADP+ 5-oxidoreductase (EC 1.5.1.2), encoded by SDV10316.1 or SDU97689.1.
- NAD + L-Proline <-> NADH + 2 H+ + 1-Pyrroline-5-carboxylate in the cytosol. L-Proline:NAD+ 5-oxidoreductase (EC 1.5.1.2), encoded by SDV10316.1 or SDU97689.1.
- H2O + N-Acetylornithine <-> Acetate + Ornithine in the cytosol. N2-Acetyl-L-ornithine amidohydrolase (EC 3.5.1.14, 3.5.1.16), encoded by SDV09904.1.
- N-Acetyl-L-citrulline + H2O <-> Acetate + Citrulline in the cytosol. N-acetyl-L-citrulline amidohydrolase (EC 3.5.1.16), encoded by SDV09904.1.
- Ornithine + Carbamoylphosphate -> Phosphate + H+ + Citrulline in the cytosol. Carbamoyl-phosphate:L-ornithine carbamoyltransferase (EC 2.1.3.3), encoded by SDU83698.1.
- ATP + N-Acetyl-L-glutamate <-> n-acetylglutamyl-phosphate + ADP in the cytosol. ATP:N-acetyl-L-glutamate 5-phosphotransferase (EC 2.7.2.8), encoded by SDV09440.1.
- NADPH + H+ + n-acetylglutamyl-phosphate -> NADP + Phosphate + 2-Acetamido-5-oxopentanoate in the cytosol. N-acetyl-L-glutamate-5-semialdehyde:NADP+ 5-oxidoreductase (phosphrylating) (EC 1.2.1.38), encoded by SDV11356.1 or SDU96361.1.
- H2O + N-Succinyl-L-glutamate <-> L-Glutamate + Succinate in the cytosol. N-succinyl-L-glutamate amidohydrolase (EC 3.5.1.96), encoded by SDU85402.1.
- L-Glutamate5-semialdehyde -> H2O + H+ + 1-Pyrroline-5-carboxylate in the cytosol. L-glutamate 5-semialdehyde dehydratase (spontaneous), no gene assigned.
- H2O + NAD + N-Succinyl-L-glutamate 5-semialdehyde -> N-Succinyl-L-glutamate + NADH + 2 H+ in the cytosol. N-succinyl-L-glutamate 5-semialdehyde:NAD+ oxidoreductase (EC 1.2.1.-, 1.2.1.71), encoded by SDU85380.1.
- 4-Guanidinobutanamide + H2O -> 4-Guanidinobutanoate + NH3 in the cytosol. 4-Guanidinobutanamide amidohydrolase (EC 3.5.1.4), encoded by SDV11032.1 or SDV03759.1.
- L-Arginine + H+ -> Agmatine + CO2 in the cytosol. L-arginine carboxy-lyase (agmatine-forming) (EC 4.1.1.19), encoded by SDV05917.1.
- H2O + Agmatine -> NH3 + N-Carbamoylputrescine in the cytosol. Agmatine iminohydrolase (EC 3.5.3.12), encoded by SDV07390.1.
- N-Carbamoylputrescine + H2O + 2 H+ -> CO2 + NH3 + Putrescine in the cytosol. N-Carbamoylputrescine amidohydrolase (EC 3.5.1.53), encoded by SDV07394.1.
- L-Arginine + Succinyl-CoA -> N2-Succinyl-L-arginine + CoA + H+ in the cytosol. succinyl-CoA:L-arginine N2-succinyltransferase (EC 2.3.1.109), encoded by SDU85366.1 or SDU85373.1.
- 2 H2O + 2 H+ + N2-Succinyl-L-arginine -> CO2 + 2 NH3 + N2-Succinyl-L-ornithine in the cytosol. N2-succinyl-L-arginine iminohydrolase (decarboxylating) (EC 2.6.1.69, 3.5.3.23), encoded by SDU85386.1.
- 4-Aminobutanal + H2O + NADP -> NADPH + 2 H+ + GABA in the cytosol. 4-Aminobutyraldehyde:NAD+ oxidoreductase (EC 1.2.1.3), encoded by SDU97720.1 or SDU97566.1 or SDV12030.1 or SDU97215.1 or SDV09052.1 or SDV09479.1 or SDU89220.1 or SDU90514.1 or SDV10212.1 or SDU96862.1 or SDU95698.1.
- H2O + NAD + 4-Aminobutanal -> NADH + 2 H+ + GABA in the cytosol. 4-aminobutanal:NAD+ 1-oxidoreductase (EC 1.2.1.-, 1.2.1.19, 1.2.1.3), encoded by SDU97720.1 or SDU97566.1 or SDV12030.1 or SDU97215.1 or SDV09052.1 or SDV09479.1 or SDU89220.1 or SDU90514.1 or SDV10212.1 or SDU96862.1 or SDU95698.1.
- Allophanate + H2O + 3 H+ -> 2 CO2 + 2 NH3 in the cytosol. Urea-1-carboxylate amidohydrolase (EC 3.5.1.54), encoded by (SDV01637.1 or SDU85172.1) and (SDV01630.1 or SDU85178.1).